# Cardiolipin Biosynthesis CL(14:0/a-17:0/21:0/i-24:0) (PW204474)

Organism: Homo sapiens
Category: Metabolic

## Description
Cardiolipin (CL) is an important component of the inner mitochondrial membrane where it constitutes about 20% of the total lipid composition. It is essential for the optimal function of numerous enzymes that are involved in mitochondrial energy metabolism (Wikipedia). Cardiolipin biosynthesis occurs mainly in the mitochondria, but there also exists an alternative synthesis route for CDP-diacylglycerol that takes place in the endoplasmic reticulum. This second route may supplement this pathway. All membrane-localized enzymes are coloured dark green in the image. First, dihydroxyacetone phosphate (or glycerone phosphate) from glycolysis is used by the cytosolic enzyme glycerol-3-phosphate dehydrogenase [NAD(+)] to synthesize sn-glycerol 3-phosphate. Second, the mitochondrial outer membrane enzyme glycerol-3-phosphate acyltransferase esterifies an acyl-group to the sn-1 position of sn-glycerol 3-phosphate to form 1-acyl-sn-glycerol 3-phosphate (lysophosphatidic acid or LPA). Third, the enzyme 1-acyl-sn-glycerol-3-phosphate acyltransferase converts LPA into phosphatidic acid (PA or 1,2-diacyl-sn-glycerol 3-phosphate) by esterifying an acyl-group to the sn-2 position of the glycerol backbone. PA is then transferred to the inner mitochondrial membrane to continue cardiolipin synthesis. Fourth, magnesium-dependent phosphatidate cytidylyltransferase catalyzes the conversion of PA into CDP-diacylglycerol. Fifth, CDP-diacylglycerol--glycerol-3-phosphate 3-phosphatidyltransferase synthesizes phosphatidylglycerophosphate (PGP). Sixth, phosphatidylglycerophosphatase and protein-tyrosine phosphatase dephosphorylates PGP to form phosphatidylglycerol (PG). Last, cardiolipin synthase catalyzes the synthesis of cardiolipin by transferring a phosphatidyl group from a second CDP-diacylglycerol to PG. It requires a divalent metal cation cofactor.

## References
PMID 16678169, PMID 21173190, PMID 22409430, PMID 16460752